SRR22360832_bin.28 (ParkinsonLab/Chicken_microbiome): pyridoxal 5'-phosphate biosynthesis I
Organism: an organism or community that the file does not name
3 reactions and 2 genes.

- 2-Oxoglutarate + phosphoserine <=> L-Glutamate + 3-Phosphonooxypyruvate in the cytosol. 3-Phosphoserine:2-oxoglutarate aminotransferase (EC 2.6.1.52), encoded by k141_46301_986_3. KEGG R04173; MetaNetX MNXR103225.
- 2-Oxoglutarate + 4-(Phosphonooxy)-threonine <=> L-Glutamate + 2-Oxo-3-hydroxy-4-phosphobutanoate in the cytosol. O-Phospho-4-hydroxy-L-threonine:2-oxoglutarate aminotransferase (EC 2.6.1.52), encoded by k141_46301_986_3. KEGG R05085; MetaNetX MNXR102169.
- H+ + Pyruvate + Glyceraldehyde3-phosphate => CO2 + 1-deoxy-D-xylulose5-phosphate in the cytosol. 1-Deoxy-D-xylulose-5-phosphate pyruvate-lyase (carboxylating) (EC 2.2.1.7, 4.1.3.37), encoded by k141_116018_11601_10057. KEGG R05636; MetaNetX MNXR97831.